Lactobacillus acetotolerans DSM 20749 = JCM 3825 (Tjmoutinho/Lactobacillus): Pentose and glucuronate interconversions
Organism: Lactobacillus acetotolerans DSM 20749 = JCM 3825
7 reactions and 7 genes.
The model file names no subsystems; reactions are grouped by the subsystem or pathway that their identifiers have in BiGG, VMH, KEGG or MetaCyc, so a group may be only a fragment of its pathway.

1. ATP:D-ribulose 5-phosphotransferase, EC 2.7.1.16, 2.7.1.47
   ATP + D-Ribulose <=> ADP + H+ + D-Ribulose5-phosphate  (cytosol)
   Genes: 1423714_._4_._peg_._1275

2. D-xylose aldose-ketose-isomerase, EC 5.3.1.5
   Xylose <=> D-Lyxulose  (cytosol)
   Genes: 1423714_._4_._peg_._1294

3. UTP:alpha-D-glucose-1-phosphate uridylyltransferase, EC 2.7.7.9
   UTP + Glucose-1-phosphate <=> PPi + UDP-glucose  (cytosol)
   Genes: 1423714_._4_._peg_._430

4. rxn05122, EC 3.2.1.67
   H2O + Digalacturonate <=> 2 D-Galacturonate  (cytosol)
   Genes: 1423714_._4_._peg_._593

5. L-Arabitol:NADP+ 1-oxidoreductase, EC 1.1.1.21
   NADP + L-Lyxitol <=> NADPH + H+ + L-Arabinose  (cytosol)
   Genes: 1423714_._4_._peg_._1265

6. L-Arabinose aldose-ketose-isomerase, EC 5.3.1.4
   L-Arabinose <=> L-Ribulose  (cytosol)
   Genes: 1423714_._4_._peg_._1391

7. L-xylulose 1-phosphate glycolaldehyde-lyase (glycerone-phosphate-forming), EC 4.1.2.19
   L-Xylulose 1-phosphate <=> Glycerone-phosphate + Glycolaldehyde  (cytosol)
   Genes: 1423714_._4_._peg_._1381